Amino sugar and nucleotide sugar metabolism in Komagataella pastoris
Subsystem of Pichia pastoris (Schwebus/DTU_Biobuilders_2021), a genome-scale metabolic model of Komagataella pastoris. It holds 9 reactions and 12 genes.

1. NADH:ferricytochrome-b5 oxidoreductase
   NADH_C21H29N7O14P2 + 2 Ferricytochrome b5 → NAD+_C21H28N7O14P2 + H+_H + 2 Ferrocytochrome b5  (cytosol)
   Genes: PAS_chr4_0149

2. tRNA-dihydrouridine synthase
   H+_H + NADPH_C21H30N7O17P3 + Uridine_C9H12N2O6 → NADP+_C21H29N7O17P3 + 3,4-dihydrouridine  (cytosol)
   Genes: PAS_chr1-4_0247 or PAS_FragB_0019

3. acetyl-CoA:D-glucosamine-6-phosphate N-acetyltransferase
   Acetyl-CoA_C23H38N7O17P3S + D-Glucosamine 6-phosphate_C6H14NO8P ⇌ CoA_C21H36N7O16P3S + N-Acetyl-D-glucosamine 6-phosphate_C8H16NO9P  (cytosol)
   Genes: PAS_chr4_0060

4. N-Acetyl-D-glucosamine 1-phosphate 1,6-phosphomutase
   N-Acetyl-D-glucosamine 6-phosphate_C8H16NO9P ⇌ N-Acetyl-alpha-D-glucosamine 1-phosphate_C8H16NO9P  (cytosol)
   Genes: PAS_chr1-1_0067

5. UTP:N-acetyl-alpha-D-glucosamine-1-phosphate uridylyltransferase
   UTP_C9H15N2O15P3 + N-Acetyl-alpha-D-glucosamine 1-phosphate_C8H16NO9P ⇌ Diphosphate_P2H4O7 + UDP-N-acetyl-D-glucosamine_C17H27N3O17P2  (cytosol)
   Genes: PAS_chr3_0676

6. UTP:1-Phospho-alpha-D-galacturonate uridylyltransferase
   Diphosphate_P2H4O7 + UDP-D-galacturonate_C15H22N2O18P2 ⇌ UTP_C9H15N2O15P3 + 1-Phospho-alpha-D-galacturonate_C6H11O10P  (cytosol)
   Genes: PAS_chr2-1_0512

7. UDP-N-acetyl-D-glucosamine:chitin
   UDP-N-acetyl-D-glucosamine_C17H27N3O17P2 [cytosol] → UDP_C9H14N2O12P2 [cytosol] + Chitin_(C8H13NO5)n [extracellular]
   Genes: PAS_chr1-1_0393 or PAS_chr2-2_0094 or PAS_chr2-1_0065

8. Chitin amidohydrolase
   H2O_H2O + Chitin_(C8H13NO5)n → Chitosan_C12H24N2O9(C6H11NO4)n + Acetate_C2H4O2  (extracellular)
   Genes: PAS_chr1-1_0103

9. [1,4-(N-Acetyl-beta-D-glucosaminyl)]n glycanohydrolase
   H2O_H2O → N-Acetyl-D-glucosamine_C8H15NO6  (cytosol)
   Genes: PAS_chr3_0107

Genes: PAS_chr1-4_0247, PAS_FragB_0019, PAS_chr4_0149, PAS_chr4_0060, PAS_chr1-1_0393, PAS_chr2-2_0094, PAS_chr2-1_0065, PAS_chr2-1_0512, PAS_chr3_0676, PAS_chr3_0107, PAS_chr1-1_0103, PAS_chr1-1_0067